One subsystem of halo_metacycmodel_100 (Halo-GEM), a genome-scale metabolic model of an organism that the file does not name: 5 reactions and 5 genes.

- ATP + FMN + H+ -> FAD + diphosphate in the system. FAD synthetase;FMN adenylyltransferase (EC 2.7.7.2), encoded by TD01GL003251.
- D-ribulose 5-phosphate -> 1-deoxy-L-glycero-tetrulose 4-phosphate + formate + H+ in the system. 3,4-dihydroxy-2-butanone-4-phosphate synthase;3,4-dihydroxy-2-butanone 4-phosphate synthase;3,4 dihydroxy-2-butanone-4-phosphate synthase (EC 4.1.99.12), encoded by TD01GL002573.
- 5-amino-6-(D-ribitylamino)uracil + 1-deoxy-L-glycero-tetrulose 4-phosphate -> 6,7-dimethyl-8-(1-D-ribityl)lumazine + H+ + phosphate + 2 H2O in the system. 6,7-dimethyl-8-ribityllumazine synthase (EC 2.5.1.78), encoded by TD01GL002572.
- 2 6,7-dimethyl-8-(1-D-ribityl)lumazine + H+ -> 5-amino-6-(D-ribitylamino)uracil + riboflavin in the system. riboflavine synthetase;riboflavin synthase;riboflaving synthase (EC 2.5.1.9), encoded by TD01GL001664.
- 5-amino-6-(5-phospho-D-ribitylamino)uracil + H2O -> 5-amino-6-(D-ribitylamino)uracil + phosphate in the system. 5-amino-6-(5-phospho-D-ribitylamino)uracil phosphatase (EC 3.1.3.104), encoded by TD01GL003699.

Genes: TD01GL003251, TD01GL002573, TD01GL003699, TD01GL001664, TD01GL002572

Subsystem: flavin biosynthesis II (archaea)